One subsystem of Recon1 (opencobra/cobratoolbox), a genome-scale metabolic model of Homo sapiens: 31 reactions and 80 genes.

1. ALCD2if
   Nicotinamide adenine dinucleotide + ethanol => proton + Nicotinamide adenine dinucleotide - reduced + acetaldehyde  (cytosol)
   Genes: (ADH1C) or (ADH4) or (PTGR3) or (ADH1B and ADH1A) or (ADH1C and ADH1A) or (ADH5) or (PTGR3) or (ADH7) or (ADH1C) or (ADHFE1) or (ADH1A) or (ADH6) or (ADH1B and ADH1C) or (ADH1B)

2. Aldehyde dehydrogenase (acetaldehyde, NADP), EC 1.2.1.-, 1.2.1.4, 1.2.1.5
   water + acetaldehyde + Nicotinamide adenine dinucleotide phosphate => 2 proton + acetate + Nicotinamide adenine dinucleotide phosphate - reduced  (cytosol)
   Genes: (ALDH9A1) or (ALDH3B1) or (ALDH3A1) or (ALDH1A2) or (ALDH1A2) or (ALDH3B2) or (ALDH1A2) or (ALDH3A2)

3. Acetyl-CoA synthetase, EC 6.2.1.1
   ATP(4-) + Coenzyme A + acetate => AMP + diphosphate(3-) + Acetyl-CoA  (cytosol)
   Genes: (AACS) or (ACSS2) or (ACSS2)

4. Aldehyde dehydrogenase (acetaldehyde, NAD), EC 1.2.1.3, 1.2.1.5
   water + Nicotinamide adenine dinucleotide + acetaldehyde => 2 proton + acetate + Nicotinamide adenine dinucleotide - reduced  (cytosol)
   Genes: (ALDH3A1) or (ALDH7A1) or (ALDH1A2) or (ALDH3A2) or (ALDH3B2) or (ALDH1A2) or (ALDH3B1) or (ALDH1A1) or (ALDH1A2) or (ALDH9A1) or (ALDH1A3)

5. ALCD2yf
   ethanol + Nicotinamide adenine dinucleotide phosphate => proton + acetaldehyde + Nicotinamide adenine dinucleotide phosphate - reduced  (cytosol)
   Genes: (AKR1A1) or (AKR1A1)

6. Aldehyde dehydrogenase  acetylaldehyde  NAD   mitochondrial, EC 1.2.1.3, 1.2.1.5
   water + Nicotinamide adenine dinucleotide + acetaldehyde => 2 proton + Nicotinamide adenine dinucleotide - reduced + acetate  (mitochondrion)
   Genes: (ALDH1B1) or (ALDH2)

7. Acetyl CoA synthetase, EC 6.2.1.1
   ATP(4-) + Coenzyme A + acetate => Acetyl-CoA + AMP + diphosphate(3-)  (mitochondrion)
   Genes: ACSS1

8. Phosphoglycerate mutase, EC 5.4.2.1, 5.4.2.11, 5.4.2.12
   D-Glycerate 2-phosphate <=> 3-Phospho-D-glycerate  (cytosol)
   Genes: (BPGM) or (PGAM1) or (PGAM2) or (PGAM2) or (BPGM)

9. Phosphoglycerate kinase, EC 2.7.2.3
   ATP(4-) + 3-Phospho-D-glycerate <=> ADP + 3-Phospho-D-glyceroyl phosphate  (cytosol)
   Genes: (PGK1) or (MIA3) or (PGK2)

10. Acylphosphatase, EC 3.6.1.7
   water + 3-Phospho-D-glyceroyl phosphate => proton + hydrogenphosphate + 3-Phospho-D-glycerate  (cytosol)
   Genes: (RWDD2A) or (ACYP2) or (ACYP1) or (ACYP1)

11. Diphosphoglyceromutase, EC 5.4.2.4
   3-Phospho-D-glyceroyl phosphate <=> proton + 2,3-Disphospho-D-glycerate  (cytosol)
   Genes: (BPGM) or (PGAM1) or (PGAM2) or (PGAM2) or (BPGM)

12. Diphosphoglycerate phosphatase
   water + 2,3-Disphospho-D-glycerate => hydrogenphosphate + 3-Phospho-D-glycerate  (cytosol)
   Genes: (BPGM) or (PGAM1) or (PGAM2) or (PGAM2) or (BPGM)

13. Glyceraldehyde-3-phosphate dehydrogenase, EC 1.2.1.12, 1.2.1.59
   hydrogenphosphate + Nicotinamide adenine dinucleotide + Glyceraldehyde 3-phosphate <=> proton + 3-Phospho-D-glyceroyl phosphate + Nicotinamide adenine dinucleotide - reduced  (cytosol)
   Genes: (GAPDH) or (GAPDHS)

14. Catalase A, peroxisomal (ethanol), EC 1.11.1.6
   hydrogen peroxide + ethanol => 2 water + acetaldehyde  (peroxisome)
   Genes: CAT

15. Ethanol monooxygenase
   proton + dioxygen + ethanol + Nicotinamide adenine dinucleotide phosphate - reduced => 2 water + acetaldehyde + Nicotinamide adenine dinucleotide phosphate  (cytosol)
   Genes: CYP2E1

16. Enolase, EC 4.2.1.11
   D-Glycerate 2-phosphate <=> water + Phosphoenolpyruvate  (cytosol)
   Genes: (ENO1) or (26237.1) or (ENO3) or (ENO3) or (ENO2)

17. Pyruvate kinase, EC 2.7.1.40
   proton + ADP + Phosphoenolpyruvate => ATP(4-) + pyruvate  (cytosol)
   Genes: (PKM) or (PKLR) or (PKM) or (PKLR) or (TMEM54) or (PKM)

18. Hexokinase (D-glucose:ATP), EC 2.7.1.1, 2.7.1.2
   ATP(4-) + D-glucose => proton + ADP + D-Glucose 6-phosphate  (cytosol)
   Genes: (HK1) or (HKDC1) or (GCK) or (HK1) or (HK2) or (GCK) or (HK1) or (GCK) or (HK1) or (HK3) or (HK1)

19. Glucose-6-phosphate isomerase, EC 5.3.1.9
   D-Glucose 6-phosphate <=> D-Fructose 6-phosphate  (cytosol)
   Genes: GPI

20. Phosphofructokinase, EC 2.7.1.11
   ATP(4-) + D-Fructose 6-phosphate => proton + ADP + D-Fructose 1,6-bisphosphate  (cytosol)
   Genes: (PFKP) or (PFKL) or (PFKP and PFKL) or (PFKP and PFKM) or (PFKM) or (PFKP and PFKL) or (PFKL) or (PFKL and PFKM) or (PFKM and PFKL)

21. Fructose-bisphosphate aldolase, EC 4.1.2.13
   D-Fructose 1,6-bisphosphate <=> Dihydroxyacetone phosphate + Glyceraldehyde 3-phosphate  (cytosol)
   Genes: (ALDOA) or (ALDOA) or (ALDOA) or (ALDOC) or (ALDOB)

22. Triose-phosphate isomerase, EC 5.3.1.1
   Dihydroxyacetone phosphate <=> Glyceraldehyde 3-phosphate  (cytosol)
   Genes: (TPI1) or (TPI1P2)

23. Fructose-bisphosphatase, EC 3.1.3.11
   water + D-Fructose 1,6-bisphosphate => hydrogenphosphate + D-Fructose 6-phosphate  (cytosol)
   Genes: (FBP1) or (FBP2)

24. Phosphoglucomutase, EC 5.4.2.2, 5.4.2.5, 5.4.2.8
   D-Glucose 1-phosphate <=> D-Glucose 6-phosphate  (cytosol)
   Genes: (PGM1) or (PGM2)

25. L-lactate dehydrogenase, EC 1.1.1.27
   Nicotinamide adenine dinucleotide + (S)-lactate <=> proton + Nicotinamide adenine dinucleotide - reduced + pyruvate  (cytosol)
   Genes: (LDHB and LDHA) or (LDHAL6A) or (LDHC) or (LDHA) or (LDHC) or (UEVLD) or (LDHB) or (LDHAL6B)

26. Glycerol-3-phosphate dehydrogenase (FAD), mitochondrial, EC 1.1.99.5
   Flavin adenine dinucleotide oxidized [mitochondrion] + Glycerol 3-phosphate [cytosol] => Flavin adenine dinucleotide reduced [mitochondrion] + Dihydroxyacetone phosphate [cytosol]
   Genes: GPD2

27. PEPCK
   oxaloacetate(2-) + GTP(4-) => carbon dioxide + GDP + Phosphoenolpyruvate  (cytosol)
   Genes: PCK1

28. Phosphoenolpyruvate carboxykinase (GTP), EC 4.1.1.32
   GTP(4-) + oxaloacetate(2-) => GDP + carbon dioxide + Phosphoenolpyruvate  (mitochondrion)
   Genes: PCK2

29. Pyruvate dehydrogenase, EC 1.2.1, 1.2.1.51, 1.2.4.1
   Coenzyme A + Nicotinamide adenine dinucleotide + pyruvate => Acetyl-CoA + Nicotinamide adenine dinucleotide - reduced + carbon dioxide  (mitochondrion)
   Genes: (DLD and PDHX) and (PDHA2 and PDHB) and (DLAT) or (DLD and PDHX) and (PDHA1 and PDHB) and (DLAT)

30. Carbamoyl phosphate phosphotransferase, endoplasmic reticulum
   proton + Carbamoyl phosphate + D-glucose => carbon dioxide + D-Glucose 6-phosphate + ammonium  (endoplasmic reticulum)
   Genes: (G6PC1) or (G6PC2) or (G6PC3)

31. Glucose-6-phosphate phosphatase, edoplasmic reticular, EC 3.1.3.58, 3.1.3.9
   water + D-Glucose 6-phosphate => hydrogenphosphate + D-glucose  (endoplasmic reticulum)
   Genes: (G6PC2) or (G6PC1) or (G6PC3)

Subsystem: Glycolysis/Gluconeogenesis